AGORA2 Staphylococcus aureus M0001: Pentose phosphate pathway
Organism: Staphylococcus aureus M0001
20 reactions and 19 genes.

reaction | equation | compartment | EC | gene rule | PMID
Deoxyribokinase | ATP + 2-deoxy-D-ribose => 2-deoxy-D-ribose 5-phosphate(2-) + ADP + H+ | cytosol | 2.7.1.15 | SWC_RS16185 | -
2-Deoxy-D-ribose-5-phosphate acetaldehyde-lyase | 2-deoxy-D-ribose 5-phosphate(2-) <=> Acetaldehyde + Glyceraldehyde 3-phosphate | cytosol | 4.1.2.4 | SWC_RS15545 or SWC_RS12095 | -
Transaldolase | Glyceraldehyde 3-phosphate + Sedoheptulose 7-phosphate <=> D-Erythrose 4-phosphate + D-Fructose 6-phosphate | cytosol | 2.2.1.2 | 1157004.3.2429_41.peg | -
Sedoheptulose 1,7-bisphosphate D-glyceraldehyde-3-phosphate-lyase | Sedoheptulose 1,7-bisphosphate <=> Dihydroxyacetone phosphate + D-Erythrose 4-phosphate | cytosol | 4.1.2.13 | SWC_RS12035 or SWC_RS14390 | -
Transketolase | D-Erythrose 4-phosphate + D-xylulose 5-phosphate(2-) <=> D-Fructose 6-phosphate + Glyceraldehyde 3-phosphate | cytosol | 2.2.1.1 | 1157004.3.1997_42.peg | -
Transketolase | alpha-D-Ribose 5-phosphate + D-xylulose 5-phosphate(2-) <=> Glyceraldehyde 3-phosphate + Sedoheptulose 7-phosphate | cytosol | 2.2.1.1 | 1157004.3.1997_42.peg | -
ATPSedoheptulose 7-phosphate 1-phosphotransferase | ATP + Sedoheptulose 7-phosphate => ADP + H+ + Sedoheptulose 1,7-bisphosphate | cytosol | 2.7.1.11 | SWC_RS10115 | -
2-Deoxy-D-Ribose 1-Phosphate 1, 5-Phosphomutase Ec:5.4.2.7 | 2-Deoxy-D-ribose 1-phosphate <=> 2-deoxy-D-ribose 5-phosphate(2-) | cytosol | 5.4.2.7 | SWC_RS15550 | -
glucose 6-phosphate dehydrogenase | D-Glucose 6-phosphate + NADP+ => 6-phospho-D-glucono-1,5-lactone + H+ + NADPH | cytosol | - | SWC_RS09215 | -
6-Phosphogluconolactonase | 6-phospho-D-glucono-1,5-lactone + H2O => 6-Phospho-D-gluconate + H+ | cytosol | 3.1.1.31 | 1157004.3.2573_32.peg | -
Phosphogluconate Dehydrogenase | 6-Phospho-D-gluconate + NADP+ => CO2 + NADPH + D-ribulose 5-phosphate(2-) | cytosol | 1.1.1.351, 1.1.1.44 | 1157004.3.2173_18.peg | -
Ribulose 5-Phosphate 3-Epimerase | D-ribulose 5-phosphate(2-) <=> D-xylulose 5-phosphate(2-) | cytosol | 5.1.3.1 | SWC_RS07785 | -
Ribose-5-Phosphate Isomerase | alpha-D-Ribose 5-phosphate <=> D-ribulose 5-phosphate(2-) | cytosol | 5.3.1.6 | SWC_RS13070 | -
gluconokinase | ATP + D-gluconate => 6-Phospho-D-gluconate + ADP + H+ | cytosol | 2.7.1.12 | SWC_RS13890 | -
Phosphopentomutase | alpha-D-Ribose 1-phosphate <=> alpha-D-Ribose 5-phosphate | cytosol | 5.4.2.-, 5.4.2.2, 5.4.2.7 | SWC_RS15550 | -
Phosphoribosylpyrophosphate Synthetase | ATP + alpha-D-Ribose 5-phosphate <=> AMP + H+ + 5-Phospho-alpha-D-ribose 1-diphosphate | cytosol | 2.7.6.1 | SWC_RS17675 | -
Ribokinase | ATP + D-ribose => ADP + H+ + alpha-D-Ribose 5-phosphate | cytosol | 2.7.1.15 | SWC_RS16185 | -
D-Ribulokinase | ATP + D-ribulose => ADP + H+ + D-ribulose 5-phosphate(2-) | cytosol | 2.7.1.47 | SWC_RS04340 | -
L-ribulokinase (L-ribulose) | ATP + L-Ribulose => ADP + H+ + L-Ribulose 5-phosphate | cytosol | 2.7.1.16 | SWC_RS04340 | -
Xylitol Dehydrogenase (D-Xyulose-Forming) | NAD+ + xylitol <=> H+ + NADH + D-xylulose | cytosol | 1.1.1.9 | SWC_RS16105 or SWC_RS16125 | -